Path2Models BMID000000140444: Histidine metabolism
Organism: Haloterrigena turkmenica (strain ATCC 51198 / DSM 5511 / NCIMB 13204 / VKM B-1734)
18 reactions and 36 genes.
The model assigns no subsystems; reactions are grouped by the KEGG pathway of their KEGG reaction, so a group may be only a fragment of its pathway. Arrows are two-way because the pipeline did not curate directions.

reaction | equation | compartment | EC | gene rule | PMID
4-imidazolone-5-propanoate amidohydrolase | H(+) + H2O + 4-Imidazolone-5-propanoate ⇌ H(+) + N-formimidoyl-L-glutamate(1-) | intracellular | 3.5.2.7 | hutI or hutI or MetaCyc_GH7B_4106_MONOMER or MetaCyc_GH7B_4170_MONOMER | -
N-Formimino-L-glutamate formiminohydrolase | H2O + N-formimidoyl-L-glutamate(1-) ⇌ formamide + L-glutamate | intracellular | 3.5.3.8 | hutG or MetaCyc_GH7B_4107_MONOMER or MetaCyc_GH7B_4120_MONOMER or MetaCyc_GH7B_4171_MONOMER | -
5-Amino-2-oxopentanoate:2-oxoglutarate aminotransferase | 3-(imidazol-4-yl)-2-oxopropyl phosphate(2-) + L-glutamate ⇌ L-histidinol phosphate(1-) + 2-oxoglutarate | intracellular | 2.6.1.9 | hisC or MetaCyc_GH7B_1935_MONOMER | -
R00270 | H(+) + H2O + 4-oxoglutaramate ⇌ H(+) + NH4(+) + 2-oxoglutarate | intracellular | - | - | -
L-histidine ammonia-lyase (urocanate-forming) | NH4(+) + trans-urocanate ⇌ L-histidine zwitterion | intracellular | 4.3.1.3 | hutH or HTUR_RS20140 or MetaCyc_GH7B_4105_MONOMER or MetaCyc_GH7B_4169_MONOMER | -
L-histidinal:NAD+ oxidoreductase | H2O + L-histidinal + NAD(+) ⇌ 2 H(+) + NADH(2-) + L-histidine zwitterion | intracellular | 1.1.1.23 | hisD or MetaCyc_GH7B_1900_MONOMER | -
Imidazole acetaldehyde:NAD+ oxidoreductase | 2 H(+) + NADH(2-) + imidazole-4-acetate ⇌ imidazole-4-acetaldehyde + H2O + NAD(+) | intracellular | 1.2.1.3 | HTUR_RS02495 or HTUR_RS02640 or HTUR_RS19750 or xacF or xacF or xacF or MetaCyc_GH7B_4126_MONOMER | -
L-Histidinol:NAD+ oxidoreductase | H(+) + NADH(2-) + L-histidinal ⇌ L-histidinol(1+) + NAD(+) | intracellular | 1.1.1.23 | hisD or MetaCyc_GH7B_1900_MONOMER | -
L-Histidinol-phosphate phosphohydrolase | L-histidinol(1+) + phosphate ⇌ L-histidinol phosphate(1-) + H2O | intracellular | 3.1.3.15 | HTUR_RS16895 or MetaCyc_GH7B_107_MONOMER | -
R04558 | H(+) + D-erythro-1-(imidazol-4-yl)glycerol 3-phosphate(2-) + 5-amino-1-(5-phospho-D-ribosyl)imidazole-4-carboxamide(2-) + L-glutamate ⇌ 5-[(5-phospho-1-deoxy-D-ribulos-1-ylimino)methylamino]-1-(5-phospho-D-ribosyl)imidazole-4-carboxamide + L-glutamine zwitterion | intracellular | 2.4.2.-, 4.1.3.- | hisF or hisH or MetaCyc_GH7B_105_MONOMER | -
N-(5'-Phospho-D-ribosylformimino)-5-amino-1- (5''-phospho-D-ribosyl)-4-imidazolecarboxamide ketol-isomerase | 1-(5-phospho-D-ribosyl)-5-[(5-phospho-D-ribosylamino)methylideneamino]imidazole-4-carboxamide(4-) ⇌ 5-[(5-phospho-1-deoxy-D-ribulos-1-ylimino)methylamino]-1-(5-phospho-D-ribosyl)imidazole-4-carboxamide | intracellular | 5.3.1.16 | hisA or MetaCyc_GH7B_105_MONOMER | -
5-Formiminotetrahydrofolate:L-glutamate N-formiminotransferase | L-glutamate + 5-formimidoyltetrahydrofolate(2-) ⇌ N-formimidoyl-L-glutamate(1-) + (6S)-5,6,7,8-tetrahydrofolate | intracellular | 2.1.2.5, 4.3.1.4 | hutG | -
4,5-Dihydro-4-oxo-5-imidazolepropanoate hydro-lyase | H(+) + 4-Imidazolone-5-propanoate ⇌ H(+) + H2O + trans-urocanate | intracellular | 4.2.1.49 | hutU or MetaCyc_GH7B_4108_MONOMER or MetaCyc_GH7B_4172_MONOMER | -
1-(5-phospho-D-ribosyl)-ATP:diphosphate phospho-alpha-D-ribosyl-transferase | ATP + 5-phosphoribosyl diphosphate ⇌ diphosphate(3-) + 1-(5-phospho-D-ribosyl)-ATP | intracellular | 2.4.2.17 | hisG or MetaCyc_GH7B_135_MONOMER | -
Phosphoribosyl-ATP pyrophosphohydrolase | H(+) + diphosphate(3-) + 1-(5-phosphoribosyl)-5'-AMP ⇌ 1-(5-phospho-D-ribosyl)-ATP + H2O | intracellular | 3.6.1.31 | hisE or MetaCyc_GH7B_3605_MONOMER | -
D-erythro-1-(Imidazol-4-yl)glycerol 3-phosphate hydro-lyase | 3-(imidazol-4-yl)-2-oxopropyl phosphate(2-) + H2O ⇌ D-erythro-1-(imidazol-4-yl)glycerol 3-phosphate(2-) | intracellular | 4.2.1.19 | hisB or MetaCyc_GH7B_107_MONOMER | -
1-(5-phospho-D-ribosyl)-AMP 1,6-hydrolase | 1-(5-phospho-D-ribosyl)-5-[(5-phospho-D-ribosylamino)methylideneamino]imidazole-4-carboxamide(4-) ⇌ 1-(5-phosphoribosyl)-5'-AMP + H2O | intracellular | 3.5.4.19 | hisI or MetaCyc_GH7B_79_MONOMER | -
R04282 | H(+) + H2O + 4-Imidazolone-5-propanoate ⇌ H(+) + formyl-isoglutamine | intracellular | - | - | -

Genes: hutG, MetaCyc_GH7B_4107_MONOMER, MetaCyc_GH7B_4120_MONOMER, MetaCyc_GH7B_4171_MONOMER, hutI, MetaCyc_GH7B_4106_MONOMER, MetaCyc_GH7B_4170_MONOMER, hutU, MetaCyc_GH7B_4108_MONOMER, MetaCyc_GH7B_4172_MONOMER, hutH, HTUR_RS20140, MetaCyc_GH7B_4105_MONOMER, MetaCyc_GH7B_4169_MONOMER, HTUR_RS02495, HTUR_RS02640, HTUR_RS19750, xacF, MetaCyc_GH7B_4126_MONOMER, hisG, MetaCyc_GH7B_135_MONOMER, hisD, MetaCyc_GH7B_1900_MONOMER, HTUR_RS16895, MetaCyc_GH7B_107_MONOMER, hisC, MetaCyc_GH7B_1935_MONOMER, hisB, hisA, MetaCyc_GH7B_105_MONOMER, hisI, MetaCyc_GH7B_79_MONOMER, hisE, MetaCyc_GH7B_3605_MONOMER, hisF, hisH